One subsystem of AGORA2 Streptococcus agalactiae FSL F2 343, a genome-scale metabolic model of Streptococcus agalactiae FSL F2 343, version 2.01: 6 reactions and 6 genes.

- D-Glutamate ⇌ L-glutamate in the cytosol. glutamate racemase (EC 5.1.1.3), encoded by 1154800.3.1531.peg.
- 2-Oxoglutarate + L-alanine ⇌ L-glutamate + Pyruvate in the cytosol. L-Alanine Transaminase (EC 2.6.1.2), encoded by 1154800.3.1602.peg.
- ATP + L-glutamate + proton ⇌ ADP + L-Glutamyl 1-phosphate in the cytosol. ATP:L-glutamate 1-phosphotransferase, encoded by SAG0042_RS118005 or WP_001096752.1.
- ATP + L-glutamate + Ammonium → ADP + L-glutamine + proton + hydrogenphosphate in the cytosol. Glutamine Synthetase (EC 6.3.1.2), encoded by 1154800.3.713_18.peg.
- L-glutamate + Water + Nicotinamide adenine dinucleotide phosphate ⇌ 2-Oxoglutarate + proton + Nicotinamide adenine dinucleotide phosphate - reduced + Ammonium in the cytosol. glutamate dehydrogenase (NADP) (EC 1.4.1.4), encoded by 1154800.3.262_8.peg.
- 1-Pyrroline-5-carboxylate + 2 Water + Nicotinamide adenine dinucleotide → L-glutamate + proton + Nicotinamide adenine dinucleotide - reduced in the cytosol. 1-pyrroline-5-carboxylate dehydrogenase (EC 1.5.1.12), no gene assigned.

Subsystem: Glutamate metabolism